Aminoacyl-tRNA biosynthesis in Acidaminococcus intestini (metagenomic species pangenome msp_0221)
Subsystem of Gut microbiome atlas model msp_0221, a genome-scale metabolic model of Acidaminococcus intestini (metagenomic species pangenome msp_0221). It holds 17 reactions.
The model file names no subsystems; reactions are grouped by the subsystem or pathway that their identifiers have in BiGG, VMH, KEGG or MetaCyc, so a group may be only a fragment of its pathway.

- ATP + H+ + L-Tyrosine + tRNA(Tyr) -> PPi + AMP + L-Tyrosyl-tRNA(Tyr) in the cytosol. L-Tyrosine:tRNA(Tyr) ligase (AMP-forming) (EC 6.1.1.1), no gene assigned.
- ATP + L-Alanine + H+ + tRNA(Ala) -> PPi + AMP + L-Alanyl-tRNA in the cytosol. L-Alanine:tRNA(Ala) ligase (AMP-forming) (EC 6.1.1.7), no gene assigned.
- ATP + L-Arginine + H+ + tRNA(Arg) -> PPi + AMP + L-Arginyl-tRNA in the cytosol. L-Arginine:tRNA(Arg) ligase (AMP-forming) (EC 6.1.1.19), no gene assigned.
- ATP + H+ + L-Cysteine + tRNA(Cys) -> PPi + AMP + L-Cysteinyl-tRNA(Cys) in the cytosol. L-Cysteine:tRNA(Cys) ligase (AMP-forming) (EC 6.1.1.16), no gene assigned.
- ATP + L-Glutamine + H+ + tRNA(Gln) -> PPi + AMP + Gln-tRNA(Gln) in the cytosol. L-Glutamine:tRNA(Gln) ligase (AMP-forming) (EC 6.1.1.18), no gene assigned.
- ATP + Glycine + H+ + tRNA(Gly) -> PPi + AMP + Glycyl-tRNA(Gly) in the cytosol. Glycine:tRNA(Gly) ligase (AMP-forming) (EC 6.1.1.14), no gene assigned.
- ATP + H+ + L-Histidine + tRNA(His) -> PPi + AMP + L-Histidyl-tRNA(His) in the cytosol. L-Histidine:tRNA(His) ligase (AMP-forming) (EC 6.1.1.21), no gene assigned.
- ATP + H+ + L-Isoleucine + tRNA(Ile) -> PPi + AMP + L-Isoleucyl-tRNA(Ile) in the cytosol. L-Isoleucine:tRNA(Ile) ligase (AMP-forming) (EC 6.1.1.5), no gene assigned.
- ATP + H+ + L-Leucine + tRNA(Leu) -> PPi + AMP + L-Leucyl-tRNA in the cytosol. L-Leucine:tRNA(Leu) ligase (AMP-forming) (EC 6.1.1.4), no gene assigned.
- ATP + L-Methionine + H+ + tRNA(Met) -> PPi + AMP + L-Methionyl-tRNA in the cytosol. L-Methionine:tRNAMet ligase (AMP-forming) (EC 6.1.1.10), no gene assigned.
- ATP + L-Phenylalanine + H+ + tRNA(Phe) -> PPi + AMP + L-Phenylalanyl-tRNA(Phe) in the cytosol. L-Phenylalanine:tRNA(Ala) ligase (AMP-forming) (EC 6.1.1.20), no gene assigned.
- ATP + H+ + L-Proline + tRNA(Pro) -> PPi + AMP + L-Prolyl-tRNA(Pro) in the cytosol. L-Proline:tRNA(Pro) ligase (AMP-forming) (EC 6.1.1.15), no gene assigned.
- ATP + L-Serine + tRNA(Ser) -> PPi + AMP + L-Seryl-tRNA(Ser) in the cytosol. L-Serine:tRNA(Ser) ligase (AMP-forming) (EC 6.1.1.11), no gene assigned.
- ATP + L-Threonine + tRNA(Thr) -> PPi + AMP + L-Threonyl-tRNA(Thr) in the cytosol. L-Threonine:tRNA(Thr) ligase (AMP-forming) (EC 6.1.1.3), no gene assigned.
- ATP + L-Tryptophan + H+ + tRNA(Trp) -> PPi + AMP + L-Tryptophanyl-tRNA(Trp) in the cytosol. L-Tryptophan -tRNA(Trp) ligase (AMP-forming) (EC 6.1.1.2), no gene assigned.
- ATP + H+ + L-Valine + tRNA(Val) -> PPi + AMP + L-Valyl-tRNA(Val) in the cytosol. L-Valine:tRNAVal ligase (AMP-forming) (EC 6.1.1.9), no gene assigned.
- ATP + L-Aspartate + H+ + tRNA(Asp) -> PPi + AMP + L-Aspartyl-tRNA(Asp) in the cytosol. L-Aspartate:tRNA(Asp) ligase (AMP-forming) (EC 6.1.1.12, 6.1.1.23), no gene assigned.